# Cardiolipin Biosynthesis CL(a-13:0/16:0/i-16:0/i-19:0) (SMP0234798)

Organism: Homo sapiens
Category: Metabolite Pathway / Metabolic

## Description
Cardiolipin (CL) is an important component of the inner mitochondrial membrane where it constitutes about 20% of the total lipid composition. It is essential for the optimal function of numerous enzymes that are involved in mitochondrial energy metabolism (Wikipedia). Cardiolipin biosynthesis occurs mainly in the mitochondria, but there also exists an alternative synthesis route for CDP-diacylglycerol that takes place in the endoplasmic reticulum. This second route may supplement this pathway. All membrane-localized enzymes are coloured dark green in the image. First, dihydroxyacetone phosphate (or glycerone phosphate) from glycolysis is used by the cytosolic enzyme glycerol-3-phosphate dehydrogenase [NAD(+)] to synthesize sn-glycerol 3-phosphate. Second, the mitochondrial outer membrane enzyme glycerol-3-phosphate acyltransferase esterifies an acyl-group to the sn-1 position of sn-glycerol 3-phosphate to form 1-acyl-sn-glycerol 3-phosphate (lysophosphatidic acid or LPA). Third, the enzyme 1-acyl-sn-glycerol-3-phosphate acyltransferase converts LPA into phosphatidic acid (PA or 1,2-diacyl-sn-glycerol 3-phosphate) by esterifying an acyl-group to the sn-2 position of the glycerol backbone. PA is then transferred to the inner mitochondrial membrane to continue cardiolipin synthesis. Fourth, magnesium-dependent phosphatidate cytidylyltransferase catalyzes the conversion of PA into CDP-diacylglycerol. Fifth, CDP-diacylglycerol--glycerol-3-phosphate 3-phosphatidyltransferase synthesizes phosphatidylglycerophosphate (PGP). Sixth, phosphatidylglycerophosphatase and protein-tyrosine phosphatase dephosphorylates PGP to form phosphatidylglycerol (PG). Last, cardiolipin synthase catalyzes the synthesis of cardiolipin by transferring a phosphatidyl group from a second CDP-diacylglycerol to PG. It requires a divalent metal cation cofactor.

## Reactions among these elements
1. Dihydroxyacetone phosphate + NADH => Glycerol 3-phosphate + NAD; enzyme: Glycerol-3-phosphate dehydrogenase [NAD(+)], cytoplasmic (GPD1)
2. Anteisotridecanoyl-CoA + Glycerol 3-phosphate => Coenzyme A + LysoPA(a-13:0/0:0); enzyme: Glycerol-3-phosphate acyltransferase (GPAM)

## Proteins
Glycerol-3-phosphate dehydrogenase [NAD(+)], cytoplasmic (GPD1, P21695); 1-Acyl-sn-glycerol-3-phosphate acyltransferase epsilon (AGPAT5, Q9NUQ2); Phosphatidate cytidylyltransferase 2 (CDS2, O95674); CDP-diacylglycerol--glycerol-3-phosphate 3-phosphatidyltransferase, mitochondrial (PGS1, Q32NB8); Phosphatidylglycerophosphatase and protein-tyrosine phosphatase 1 (PTPMT1, Q8WUK0); Cardiolipin synthase (CRLS1, Q9UJA2); Glycerol-3-phosphate acyltransferase

## Genes in the diagram
GPAM

## Metabolites
Anteisotridecanoyl-CoA; CDP-DG(i-16:0/i-19:0); Coenzyme A; Cytidine monophosphate; Cytidine triphosphate; Dihydroxyacetone phosphate; Glycerol 3-phosphate; Hydrogen Ion; LysoPA(a-13:0/0:0); NAD; NADH; PG(16:0/16:0); Phosphate; Pyrophosphate; Water

## References
PMID 16678169, PMID 21173190, PMID 22409430, PMID 16460752, PMID 24549054, PMID 7772607, PMID 14702039, PMID 17974005